One subsystem of model_modified (SysBioChalmers/EnzymeConstrained_humanModels), a genome-scale metabolic model of Homo sapiens: 24 reactions and 6 genes.

1. HMR_4160, EC 3.5.4.16
   GTP + H2O -> 6-[(1S,2R)-1,2-dihydroxy-3-triphosphooxypropyl]-7,8-dihydropterin + formate + H+  (cytosol)
   Genes: GCH1
   Evidence: PMID 10727395

2. HMR_4163, EC 4.2.3.12
   6-[(1S,2R)-1,2-dihydroxy-3-triphosphooxypropyl]-7,8-dihydropterin -> 6-pyruvoyltetrahydropterin + triphosphate  (cytosol)
   Genes: PTS
   Evidence: PMID 7493990

3. HMR_4165, EC 1.1.1.153
   6-pyruvoyltetrahydropterin + 2 H+ + 2 NADPH <-> 2 NADP+ + tetrahydrobiopterin  (cytosol)
   Genes: SPR

4. HMR_4523, EC 1.5.1.34
   dihydrobiopterin + H+ + NADPH <-> NADP+ + tetrahydrobiopterin  (cytosol)
   Genes: QDPR
   Evidence: PMID 7317032

5. HMR_4166, EC 1.1.1.153, 1.1.1.220
   6-pyruvoyltetrahydropterin + H+ + NADPH -> 6-lactoyl-5,6,7,8-tetrahydropterin + NADP+  (cytosol)
   Genes: SPR
   Evidence: PMID 1883349, 2511841

6. HMR_4167, EC 1.1.1.153
   6-lactoyl-5,6,7,8-tetrahydropterin + H+ + NADPH -> NADP+ + tetrahydrobiopterin  (cytosol)
   Genes: SPR
   Evidence: PMID 1883349

7. HMR_4817, EC 3.5.4.16
   2,5-diamino-6-(5-triphosphoryl-3,4-trihydroxy-2-oxopentyl)-amino-4-oxopyrimidine <-> 6-[(1S,2R)-1,2-dihydroxy-3-triphosphooxypropyl]-7,8-dihydropterin + H2O  (cytosol)
   Genes: GCH1
   Evidence: PMID 10727395

8. HMR_4833, EC 3.5.4.16
   2,5-diaminopyrimidine nucleoside triphosphate + formate + H+ <-> formamidopyrimidine nucleoside triphosphate + H2O  (cytosol)
   Genes: GCH1
   Evidence: PMID 10727395

9. HMR_4162, EC 3.5.4.16
   GTP + H2O -> 6-[(1S,2R)-1,2-dihydroxy-3-triphosphooxypropyl]-7,8-dihydropterin + formate + H+  (nucleus)
   Genes: GCH1
   Evidence: PMID 10727395

10. HMR_4818, EC 3.5.4.16
   2,5-diamino-6-(5-triphosphoryl-3,4-trihydroxy-2-oxopentyl)-amino-4-oxopyrimidine <-> 6-[(1S,2R)-1,2-dihydroxy-3-triphosphooxypropyl]-7,8-dihydropterin + H2O  (nucleus)
   Genes: GCH1
   Evidence: PMID 10727395

11. HMR_8738, EC 4.2.3.12
   6-[(1S,2R)-1,2-dihydroxy-3-triphosphooxypropyl]-7,8-dihydropterin -> 6-pyruvoyltetrahydropterin + triphosphate  (nucleus)
   Genes: PTS

12. HMR_8739, EC 1.1.1.153
   6-pyruvoyltetrahydropterin + 2 H+ + 2 NADPH -> 2 NADP+ + tetrahydrobiopterin  (nucleus)
   Genes: SPR

13. HMR_4834, EC 3.5.4.16
   2,5-diaminopyrimidine nucleoside triphosphate + formate + H+ <-> formamidopyrimidine nucleoside triphosphate + H2O  (nucleus)
   Genes: GCH1
   Evidence: PMID 10727395

14. HMR_4169, EC 3.5.4.16
   GTP + H2O -> formamidopyrimidine nucleoside triphosphate  (cytosol)
   Genes: GCH1
   Evidence: PMID 10727395

15. HMR_4170, EC 3.5.4.16
   GTP + H2O -> formamidopyrimidine nucleoside triphosphate  (nucleus)
   Genes: GCH1
   Evidence: PMID 10727395

16. HMR_4539, EC 4.2.1.96
   4alpha-hydroxytetrahydrobiopterin <-> H2O + O2-4a-cyclic-tetrahydrobiopterin  (cytosol)
   Genes: PCBD2 or PCBD1
   Evidence: PMID 10727395, 8921004

17. HMR_4541, EC 4.2.1.96
   O2-4a-cyclic-tetrahydrobiopterin <-> quinonoid dihydrobiopterin  (cytosol)
   Genes: PCBD2 or PCBD1

18. HMR_4543, EC 4.2.1.96
   4alpha-hydroxytetrahydrobiopterin <-> H2O + quinonoid dihydrobiopterin  (cytosol)
   Genes: PCBD2 or PCBD1
   Evidence: PMID 1988938, 1355046, 10727395

19. HMR_4540, EC 4.2.1.96
   4alpha-hydroxytetrahydrobiopterin <-> H2O + O2-4a-cyclic-tetrahydrobiopterin  (nucleus)
   Genes: PCBD2 or PCBD1
   Evidence: PMID 10727395, 8921004

20. HMR_4542, EC 4.2.1.96
   O2-4a-cyclic-tetrahydrobiopterin <-> quinonoid dihydrobiopterin  (nucleus)
   Genes: PCBD2 or PCBD1
   Evidence: PMID 8921004

21. HMR_4544, EC 4.2.1.96
   4alpha-hydroxytetrahydrobiopterin <-> H2O + quinonoid dihydrobiopterin  (nucleus)
   Genes: PCBD2 or PCBD1
   Evidence: PMID 1988938, 1355046, 10727395

22. HMR_4835, EC 3.5.4.16
   2,5-diamino-6-(5-triphosphoryl-3,4-trihydroxy-2-oxopentyl)-amino-4-oxopyrimidine <-> 2,5-diaminopyrimidine nucleoside triphosphate  (cytosol)
   Genes: GCH1
   Evidence: PMID 10727395

23. HMR_4836, EC 3.5.4.16
   2,5-diamino-6-(5-triphosphoryl-3,4-trihydroxy-2-oxopentyl)-amino-4-oxopyrimidine <-> 2,5-diaminopyrimidine nucleoside triphosphate  (nucleus)
   Genes: GCH1
   Evidence: PMID 10727395

24. HMR_8538, EC 4.2.1.96
   4alpha-hydroxytetrahydrobiopterin -> dihydrobiopterin + H2O  (cytosol)
   Genes: PCBD2 or PCBD1

Genes: GCH1, PTS, SPR, QDPR, PCBD2, PCBD1

Subsystem: Biopterin metabolism